One subsystem of 1244529.3 (emmamglass/Bacterial_Pathogens_GENRE_Database), a genome-scale metabolic model of Campylobacter fetus subsp. testudinum Sp3: 12 reactions and 11 genes.
The model file names no subsystems; reactions are grouped by the subsystem or pathway that their identifiers have in BiGG, VMH, KEGG or MetaCyc, so a group may be only a fragment of its pathway.
Gene identifiers with a prefix, such as camp:CFT03427_0219, appear to be sequence matches in KEGG and can belong to other species.

reaction | equation | compartment | EC | gene rule | PMID
1-Deoxy-D-xylulose-5-phosphate isomeroreductase | 2-C-methyl-D-erythritol4-phosphate + NADP ⇌ 1-deoxy-D-xylulose5-phosphate + NADPH + H+ | cytosol | 1.1.1.267 | camp:CFT03427_0219 | -
Cdp-Me Kinase | 4--cytidine5-diphospho-2-C-methyl-D-erythritol + ATP ⇌ 2-phospho-4--cytidine5-diphospho-2-C-methyl-D-erythritol + ADP + H+ | cytosol | 2.7.1.148 | camp:CFT03427_0703 | -
CAAX protease | S-Farnesyl protein + H2O ⇌ Peptide + Protein C-terminal S-farnesyl-L-cysteine | cytosol | 3.4.22.-, 3.4.24.84 | cfp:CR44_02780 or pyn:PNA2_1717 | -
2-C-methyl-D-erythritol 2,4-cyclodiphosphate synthase | 2-C-methyl-D-erythritol2-4-cyclodiphosphate + CMP → 2-phospho-4--cytidine5-diphospho-2-C-methyl-D-erythritol | cytosol | 4.6.1.12 | camp:CFT03427_0418 | -
(E)-4-hydroxy-3-methylbut-2-en-1-yl-diphosphate:oxidized ferredoxin | 2 H+ + 2-C-methyl-D-erythritol2-4-cyclodiphosphate + 2 Reducedferredoxin ⇌ H2O + 1-Hydroxy-2-methyl-2-butenyl 4-diphosphate + 2 Oxidizedferredoxin | cytosol | 1.17.7.1 | camp:CFT03427_0973 | -
(E)-4-hydroxy-3-methylbut-2-en-1-yl diphosphate reductase | 1-Hydroxy-2-methyl-2-butenyl 4-diphosphate + NADH + H+ → H2O + NAD + DMAPP | cytosol | 1.17.1.2 | camp:CFT03427_1228 or thep:DYI95_005535 | -
(2E,6E)-farnesyl diphosphate synthetase | Isopentenyldiphosphate + DMAPP → PPi + H+ + Geranyldiphosphate | cytosol | 2.5.1.1 | camp:CFT03427_0069 | -
(2E,6E)-farnesyl diphosphate synthase | Geranyldiphosphate + Isopentenyldiphosphate → Farnesyldiphosphate + PPi + H+ | cytosol | 2.5.1.10 | camp:CFT03427_0069 | -
Trans,Trans-Farnesyl-Diphosphate:Isopentenyl-Diphosphate Farnesyltranstransferase | Isopentenyldiphosphate + Farnesyldiphosphate → Geranylgeranyl diphosphate + PPi + H+ | cytosol | 2.5.1.29 | camp:CFT03427_0069 | -
(2E,6E)-Farnesyl-Diphosphate:Isopentenyl-Diphosphate Farnesyltranstransferase (Adding 5 Isopentenyl Units) | 5 Isopentenyldiphosphate + Farnesyldiphosphate → 5 PPi + 5 H+ + Farnesylfarnesylgeraniol | cytosol | 2.5.1.90 | camp:CFT03427_0678 | -
(E)-4-hydroxy-3-methylbut-2-en-1-yl diphosphate reductase | NADPH + H+ + 1-Hydroxy-2-methyl-2-butenyl 4-diphosphate → H2O + NADP + Isopentenyldiphosphate | cytosol | 1.17.1.2 | camp:CFT03427_1228 or thep:DYI95_005535 | -
Di-Trans,Poly-Cis-Decaprenyl-Diphosphate:Isopentenyl-Diphosphate | 7 Isopentenyldiphosphate + trans,trans,cis-Geranylgeranyl diphosphate → Bactoprenyl diphosphate + 7 PPi + 7 H+ | cytosol | 2.5.1.31 | camp:CFT03427_0739 | -

Genes: camp:CFT03427_0219, camp:CFT03427_0739, camp:CFT03427_1228, thep:DYI95_005535, camp:CFT03427_0069, camp:CFT03427_0703, cfp:CR44_02780, pyn:PNA2_1717, camp:CFT03427_0418, camp:CFT03427_0973, camp:CFT03427_0678

Subsystem: Terpenoid backbone biosynthesis